beta-Alanine metabolism in Synechocystis sp. PCC 6803 substr. GT-I
Subsystem of Path2Models BMID000000140861, a genome-scale metabolic model of Synechocystis sp. PCC 6803 substr. GT-I. It holds 2 reactions and 5 genes.
The model assigns no subsystems; reactions are grouped by the KEGG pathway of their KEGG reaction, so a group may be only a fragment of its pathway. Arrows are two-way because the pipeline did not curate directions.

1. (R)-Pantoate:beta-alanine ligase (AMP-forming), EC 6.3.2.1
   H(+) + diphosphate(3-) + AMP + (R)-pantothenate <=> beta-alanine zwitterion + ATP + (R)-pantoate  (intracellular)
   Genes: SYNGTI_1590 or MetaCyc_GJOT_1610_MONOMER

2. L-aspartate 1-carboxy-lyase (beta-alanine-forming), EC 4.1.1.11, 4.1.1.15
   H(+) + L-aspartate(1-) <=> CO(2) + beta-alanine zwitterion  (intracellular)
   Genes: SYNGTI_0488 or SYNGTI_2505 or MetaCyc_GJOT_2550_MONOMER